Histidine metabolism in Bacillus subtilis subsp. subtilis str. 168
Subsystem of nl2_transposed_filled_constrained (YahyaFarooqi/AntiGEM), a genome-scale metabolic model of Bacillus subtilis subsp. subtilis str. 168. It holds 6 reactions and 6 genes.
The model file names no subsystems; reactions are grouped by the subsystem or pathway that their identifiers have in BiGG, VMH, KEGG or MetaCyc, so a group may be only a fragment of its pathway.

1. Histidinol-phosphatase, EC 3.1.3.15
   H2O + L-Histidinol phosphate → L-Histidinol + Phosphate  (cytosol)
   Genes: hisK

2. Histidinol dehydrogenase, EC 1.1.1.23
   H2O + L-Histidinol + 2 Nicotinamide adenine dinucleotide → 3 H+ + L-Histidine + 2 Nicotinamide adenine dinucleotide - reduced  (cytosol)
   Genes: hisD

3. 1-(5-phosphoribosyl)-5-[(5-phosphoribosylamino)methylideneamino)imidazole-4-carboxamide isomerase, EC 5.3.1.16
   1-(5-Phosphoribosyl)-5-[(5-phosphoribosylamino)methylideneamino]imidazole-4-carboxamide ⇌ 5-[(5-phospho-1-deoxyribulos-1-ylamino)methylideneamino]-1-(5-phosphoribosyl)imidazole-4-carboxamide  (cytosol)
   Genes: hisA

4. Phosphoribosylpyrophosphate synthetase, EC 2.7.6.1
   ATP + Alpha-D-Ribose 5-phosphate ⇌ AMP + H+ + 5-Phospho-alpha-D-ribose 1-diphosphate  (cytosol)
   Genes: prs

5. ATP phosphoribosyltransferase, EC 2.4.2.17
   ATP + 5-Phospho-alpha-D-ribose 1-diphosphate ⇌ Diphosphate + 1-(5-Phosphoribosyl)-ATP  (cytosol)
   Genes: hisG

6. Phosphoribosyl-ATP pyrophosphatase, EC 3.6.1.31
   H2O + 1-(5-Phosphoribosyl)-ATP → H+ + Diphosphate + 1-(5-Phosphoribosyl)-AMP  (cytosol)
   Genes: hisIE

Genes: hisG, hisD, hisK, hisIE, hisA, prs